Organism: Saccharomyces cerevisiae S288C
Source: YMDB

Reactions of these enzymes among the pathway's metabolites
1. PA(10:0/10:0) + Hydrogen Ion + Cytidine triphosphate => Pyrophosphate + CDP-DG(10:0/10:0); enzyme: Phosphatidate cytidylyltransferase (CDS1), Phosphatidate cytidylyltransferase, mitochondrial (TAM41)
2. CDP-DG(10:0/10:0) + Glycerol 3-phosphate => PGP(10:0/10:0) + hydron + Cytidine monophosphate; enzyme: CDP-diacylglycerol--glycerol-3-phosphate 3-phosphatidyltransferase (PGS1)
3. PGP(10:0/10:0) + water => phosphate + PG(10:0/10:0); enzyme: Phosphatidylglycerophosphatase GEP4, mitochondrial (GEP4)
4. PG(10:0/10:0) + CDP-DG(20:0/20:1(11Z)) => Cytidine monophosphate + Hydrogen Ion + CL(10:0/10:0/20:0/20:1(11Z)); enzyme: Cardiolipin synthase (CRD1)
5. CL(10:0/10:0/20:0/20:1(11Z)) => 1-MLCL(0:0/10:0/10:0/20:0); enzyme: Cld1p (N1P9W4)
6. 2-MLCL(10:0/10:0/20:0/0:0) => CL(10:0/10:0/20:0/20:1(11Z)); enzyme: Taz1p (N1NWI7)

Proteins
Probable 1-acyl-sn-glycerol-3-phosphate acyltransferase (SLC1, YDL052C, P33333); Glycerol-3-phosphate O-acyltransferase 1 (GPT1, YBL011W, P32784); Glycerol-3-phosphate O-acyltransferase 2 (GPT2, YKR067W, P36148); Lysophospholipid acyltransferase (ALE1, YOR175C, Q08548); CDP-diacylglycerol--glycerol-3-phosphate 3-phosphatidyltransferase (PGS1, YCL004W, P25578); Phosphatidate cytidylyltransferase (CDS1, YBR029C, P38221); Cardiolipin synthase (CRD1, YDL142C, Q07560); Lipase 5 (TGL5, YOR081C, Q12043); Lipase 4 (TGL4, YKR089C, P36165); Phosphatidylglycerophosphatase GEP4, mitochondrial (GEP4, YHR100C, P38812); Taz1p (N1NWI7); Cld1p (N1P9W4); Mitochondrial distribution and morphology protein 35 (MDM35, YKL053C-A, O60200); Mitochondrial distribution and morphology protein 10 (MDM10, YAL010C, P18409); Maintenance of mitochondrial morphology protein 1 (MMM1, YLL006W, P41800); Mitochondrial distribution and morphology protein 34 (MDM34, YGL219C, P53083); Phosphatidate cytidylyltransferase, mitochondrial (TAM41, YGR046W, P53230); Protein UPS1, mitochondrial (UPS1, YLR193C, Q05776); Lysophosphatidic acid:oleoyl-CoA acyltransferase 1 (LOA1, YPR139C, Q06508); Mitochondrial distribution and morphology protein 12 (MDM12, YOL009C, Q92328)

Metabolites
Coenzyme A; Glycerol 3-phosphate; Pyrophosphate; LPA(16:0/0:0); Cytidine triphosphate; Palmityl-CoA; Dihydroxyacetone phosphate; Cytidine monophosphate; NADPH; NADP; hexadec-2-enoyl-CoA; palmitoyl-CoA; hydron; water; phosphate; PA(16:0/16:1(9Z)); CL(10:0/10:0/20:0/20:1(11Z)); 1-MLCL(0:0/10:0/10:0/20:0); 2-MLCL(10:0/10:0/20:0/0:0); CDP-DG(10:0/10:0); CDP-DG(20:0/20:1(11Z)); PA(10:0/10:0); Glycerone phosphate; PG(10:0/10:0); PGP(10:0/10:0)

Pathway: Cardiolipin Biosynthesis CL(10:0/10:0/20:0/20:1(11Z)) (PW003621)